One subsystem of lane122s000606_bin.2.s (franciscozorrilla/soil_auxo), a genome-scale metabolic model of an organism or community that the file does not name: 5 reactions and 3 genes.
The model file names no subsystems; reactions are grouped by the subsystem or pathway that their identifiers have in BiGG, VMH, KEGG or MetaCyc, so a group may be only a fragment of its pathway.

1. Catechol 1,2-dioxygenase;, EC 1.13.11.1
   Catechol + O2 -> Cis,cis-Muconate + 2 H+  (cytosol)
   Genes: NODE_176_length_5485_cov_1_311760_4

2. Muconate cycloisomerase, EC 5.5.1.1
   Cis,cis-Muconate + H+ <-> Mucolactone  (cytosol)
   Genes: NODE_244_length_4498_cov_1_629948_1

3. Mucolactone isomerase, EC 5.3.3.4
   Mucolactone <-> 5-Oxo-4,5-dihydrofuran-2-acetate  (cytosol)

4. 3-oxoadipate enol-lactone hydrolase, EC 3.1.1.24
   5-Oxo-4,5-dihydrofuran-2-acetate + H2O -> 3-Oxoadipate + H+  (cytosol)
   Genes: NODE_1350_length_761_cov_1_751462_1

5. 3-oxoadipate CoA-transferase, EC 2.8.3.6
   3-Oxoadipate + Succinyl-CoA -> 3-Oxoadipyl-CoA + Succinate  (cytosol)

Subsystem: Aromatic Compounds Degradation, B Ketoadipate pathway